One subsystem of model_Enovogranatense_leaf (Grupo-de-Diseno-de-Productos-y-Procesos/GEMs-E.-novogranatense), a genome-scale metabolic model of an organism or community that the file does not name: 10 reactions and 30 genes.
The model file names no subsystems; reactions are grouped by the subsystem or pathway that their identifiers have in BiGG, VMH, KEGG or MetaCyc, so a group may be only a fragment of its pathway.

1. UDP-D-glucuronate carboxy-lyase, EC 4.1.1.35
   H+ + UDPglucuronate ⇌ CO2 + UDP-xylose  (cytosol)
   Genes: KAJ8747369.1 or KAJ8749593.1 or KAJ8760310.1 or KAJ8765856.1 or KAJ8766773.1 or KAJ8768588.1 or KAJ8898616.1 or KAJ8899884.1

2. R06088, EC 3.2.1.20, 3.2.1.48, 3.2.1.26
   H2O + Sucrose ⇌ ALPHA-D-GLUCOSE + FRUCTOSE  (d0)
   Genes: KAJ8755810.1 or KAJ8755831.1 or KAJ8755872.1 or KAJ8755952.1 or KAJ8760767.1 or KAJ8774530.1

3. ATP:D-fructose 6-phosphotransferase, EC 2.7.1.1, 2.7.1.4
   ATP + FRUCTOSE ⇌ ADP + H+ + 6-O-phosphonato-beta-D-fructofuranose  (d0)
   Genes: KAJ8752934.1 or KAJ8755115.1 or KAJ8759656.1 or KAJ8761714.1 or KAJ8771513.1 or KAJ8774717.1

4. R06088, EC 3.2.1.20, 3.2.1.48, 3.2.1.26
   H2O + Sucrose ⇌ ALPHA-D-GLUCOSE + FRUCTOSE  (m0)
   Genes: KAJ8755810.1 or KAJ8755831.1 or KAJ8755872.1 or KAJ8755952.1 or KAJ8760767.1 or KAJ8774530.1

5. ATP:D-fructose 6-phosphotransferase, EC 2.7.1.1, 2.7.1.4
   ATP + FRUCTOSE ⇌ ADP + H+ + 6-O-phosphonato-beta-D-fructofuranose  (m0)
   Genes: KAJ8752934.1 or KAJ8755115.1 or KAJ8759656.1 or KAJ8761714.1 or KAJ8771513.1 or KAJ8774717.1

6. R06088, EC 3.2.1.20, 3.2.1.48, 3.2.1.26
   H2O + Sucrose ⇌ ALPHA-D-GLUCOSE + FRUCTOSE  (n0)
   Genes: KAJ8755810.1 or KAJ8755831.1 or KAJ8755872.1 or KAJ8755952.1 or KAJ8760767.1 or KAJ8774530.1

7. Sucrose-6-phosphate phosphohydrolase, EC 3.1.3.24
   H2O + 6-Phosphosucrose → Phosphate + Sucrose  (cytosol)
   Genes: KAJ8754504.1 or KAJ8756332.1 or KAJ8771008.1 or KAJ8900024.1

8. R06088, EC 3.2.1.20, 3.2.1.48, 3.2.1.26
   H2O + Sucrose ⇌ ALPHA-D-GLUCOSE + FRUCTOSE  (cytosol)
   Genes: KAJ8755810.1 or KAJ8755831.1 or KAJ8755872.1 or KAJ8755952.1 or KAJ8760767.1 or KAJ8774530.1

9. ATP:D-fructose 6-phosphotransferase, EC 2.7.1.1, 2.7.1.4
   ATP + FRUCTOSE ⇌ ADP + H+ + 6-O-phosphonato-beta-D-fructofuranose  (cytosol)
   Genes: KAJ8752934.1 or KAJ8755115.1 or KAJ8759656.1 or KAJ8761714.1 or KAJ8771513.1 or KAJ8774717.1

10. SPS, EC 2.4.1.14
   UDP-glucose + 6-O-phosphonato-beta-D-fructofuranose ⇌ UDP + 6-Phosphosucrose  (cytosol)
   Genes: KAJ8751701.1 or KAJ8753226.1 or KAJ8756283.1 or KAJ8759565.1 or KAJ8759573.1 or KAJ8774147.1

Genes: KAJ8754504.1, KAJ8756332.1, KAJ8771008.1, KAJ8900024.1, KAJ8747369.1, KAJ8749593.1, KAJ8760310.1, KAJ8765856.1, KAJ8766773.1, KAJ8768588.1, KAJ8898616.1, KAJ8899884.1, KAJ8751701.1, KAJ8753226.1, KAJ8756283.1, KAJ8759565.1, KAJ8759573.1, KAJ8774147.1, KAJ8755810.1, KAJ8755831.1, KAJ8755872.1, KAJ8755952.1, KAJ8760767.1, KAJ8774530.1, KAJ8752934.1, KAJ8755115.1, KAJ8759656.1, KAJ8761714.1, KAJ8771513.1, KAJ8774717.1

Subsystem: Starch and sucrose metabolism